AGORA2 Staphylococcus aureus O11: Propanoate metabolism
Organism: Staphylococcus aureus O11
5 reactions and 7 genes.

- Acetoacetate + ATP + CoA => Acetoacetyl-CoA + AMP + Diphosphate in the cytosol. Acetoacetyl Coenzyme A:Acetate Coa-Transferase (EC 6.2.1.16), encoded by unknown gene and (SaO11_00551 or SaO11_00179 or SaO11_00132).
- 2-Oxobutanoate + CoA => Formate + Propanoyl-CoA in the cytosol. 2-Oxobutanoate formate lyase (EC 2.3.1.54), encoded by SaO11_00170.
- phosphate + Propanoyl-CoA => CoA + Propanoyl phosphate in the cytosol. Phosphate acetyltransferase (EC 2.3.1.8), encoded by SaO11_00564.
- ADP + Propanoyl phosphate <=> ATP + Propionate in the cytosol. Propionate kinase (EC 2.7.2.1), encoded by SaO11_01562.
- ATP + CoA + Propionate => ADP + phosphate + Propanoyl-CoA in the cytosol. Acetate Coenzyme A Ligase (ADP-Forming) (EC 6.2.1.13), encoded by unknown gene and SaO11_01583.